One subsystem of AGORA2 Escherichia coli O103H2 str 12009, a genome-scale metabolic model of Escherichia coli O103H2 str 12009, version 2.01: 22 reactions and 39 genes.

1. Aminoacetone:Oxygen Oxidoreductase (Deaminating) (Flavin-Containing), EC 1.4.3.21, 1.4.3.4, 1.4.3.6
   ammonioacetone + H2O + O2 => Hydrogen peroxide + methylglyoxal + Ammonium  (cytosol)
   Genes: ECO103_RS08000

2. aspartate kinase, irreversible
   L-aspartate + ATP => 4-Phospho-L-aspartate + ADP  (cytosol)
   Genes: 585395.4.1.peg or 585395.4.4921.peg or 585395.4.5002.peg

3. aspartate-semialdehyde dehydrogenase, EC 1.2.1.11
   L-Aspartate 4-semialdehyde + NADP+ + phosphate <=> 4-Phospho-L-aspartate + H+ + NADPH  (cytosol)
   Genes: 585395.4.2914_2.peg or 585395.4.4341_2.peg

4. choline dehydrogenase, EC 1.1.1.-, 1.1.1.1
   Choline + NAD+ => betaine aldehyde + H+ + NADH  (cytosol)
   Genes: (ECO103_RS01510 or WP_001159103.1) or (WP_000737339.1 or ECO103_RS07085 or ECO103_RS01605 or WP_000855625.1 or ECO103_RS26850 or ECO103_RS08450 or ECO103_RS24585)

5. betaine-aldehyde dehydrogenase, EC 1.2.1.8
   betaine aldehyde + H2O + NAD+ => glycine betaine + 2 H+ + NADH  (cytosol)
   Genes: ECO103_RS01515

6. betaine-aldehyde dehydrogenase, EC 1.2.1.8
   betaine aldehyde + H2O + NADP+ => glycine betaine + 2 H+ + NADPH  (cytosol)
   Genes: ECO103_RS01515

7. homoserine dehydrogenase (NADH), EC 1.1.1.3
   L-homoserine + NAD+ <=> L-Aspartate 4-semialdehyde + H+ + NADH  (cytosol)
   Genes: 585395.4.1_1.peg or 585395.4.4921_1.peg

8. homoserine dehydrogenase (NADPH), EC 1.1.1.3
   L-homoserine + NADP+ <=> L-Aspartate 4-semialdehyde + H+ + NADPH  (cytosol)
   Genes: 585395.4.1.peg or 585395.4.4921.peg

9. homoserine kinase, EC 2.7.1.39
   ATP + L-homoserine => ADP + H+ + O-phosphonato-L-homoserine(2-)  (cytosol)
   Genes: 585395.4.2_6.peg

10. Threonine Synthase, EC 4.2.3.1
   H2O + O-phosphonato-L-homoserine(2-) => phosphate + L-threonine  (cytosol)
   Genes: 585395.4.3.peg

11. Threonine aldolase
   L-threonine => Acetaldehyde + Glycine  (cytosol)
   Genes: 585395.4.963.peg

12. glycine-cleavage complex, EC 1.4.4.2
   Glycine + H+ + Lipoylprotein => S-Aminomethyldihydrolipoylprotein + CO2  (cytosol)
   Genes: ECO103_RS18320

13. glycine cleavage complex, EC 2.1.2.10
   S-Aminomethyldihydrolipoylprotein + 5,6,7,8-Tetrahydrofolate => Dihydrolipolprotein + 5,10-Methylenetetrahydrofolate + Ammonium  (cytosol)
   Genes: (ECO103_RS18325 and ECO103_RS18330) or (WP_001028614.1 or ECO103_RS15910)

14. glycine-cleavage complex, EC 1.8.1.4
   Dihydrolipolprotein + NAD+ => H+ + Lipoylprotein + NADH  (cytosol)
   Genes: ECO103_RS00595 or (ECO103_RS18320 and ECO103_RS18325) or (unknown gene and ECO103_RS18325 and unknown gene)

15. Glycine Hydroxymethyltransferase, Reversible, EC 2.1.2.1
   L-serine + 5,6,7,8-Tetrahydrofolate <=> Glycine + H2O + 5,10-Methylenetetrahydrofolate  (cytosol)
   Genes: 585395.4.3218.peg

16. glycine C-acetyltransferase, EC 2.3.1.29
   Acetyl-CoA + Glycine <=> L-2-amino-3-oxobutanoic acid + CoA  (cytosol)
   Genes: 585395.4.3824_5.peg or 585395.4.4775_4.peg

17. L-threonine dehydrogenase, EC 1.1.1.103
   NAD+ + L-threonine => L-2-amino-3-oxobutanoic acid + H+ + NADH  (cytosol)
   Genes: 585395.4.4776.peg

18. L-Threonine Deaminase, EC 4.3.1.19
   L-threonine => 2-Oxobutanoate + Ammonium  (cytosol)
   Genes: 585395.4.4040_2.peg or 585395.4.4598_3.peg

19. O-carbamoyl-L-serine ammonia-lyase (decarboxylating; pyruvate-forming)
   H2O + H+ + O-Carbamoyl-L-serine <=> CO2 + 2 Ammonium + Pyruvate  (cytosol)
   Genes: WP_000624303.1 or WP_000626410.1

20. Phosphoserine Transaminase, EC 2.6.1.52
   3-phosphonatooxypyruvate(3-) + L-glutamate => 2-Oxoglutarate + O-Phospho-L-serine  (cytosol)
   Genes: 585395.4.1001_2.peg

21. Phosphoserine Phosphatase (L-Serine), EC 3.1.3.3
   H2O + O-Phospho-L-serine => phosphate + L-serine  (cytosol)
   Genes: 585395.4.5512_4.peg

22. d_Serine deaminase, EC 4.3.1.18
   D-serine => Ammonium + Pyruvate  (cytosol)
   Genes: ECO103_RS15245 or WP_000426426.1

Subsystem: Glycine, serine, alanine, and threonine metabolism